Faecalibacterium prausnitzii A2-165 (SysBioChalmers/GEM2CB_model): Cadmium/Exchange
Organism: Faecalibacterium prausnitzii
1 reaction.

Boundary reactions, boundary, both ways: Cadmium_Cd.